GCA_014931415.1 (dienerlab/2026_strain_course): N10-formyl-tetrahydrofolate biosynthesis
Organism: an organism or community that the file does not name
16 reactions and 13 genes.

1. 5-Methyltetrahydrofolate:L-homocysteine S-methyltransferase (rxn00693_c0), EC 2.1.1.13
   Homocysteine + 5-Methyltetrahydrofolate => L-Methionine + Tetrahydrofolate  (cytosol)
   Genes: CP063121_1_860

2. 5,6,7,8-Tetrahydrofolate:NAD+ oxidoreductase (rxn00684_c0), EC 1.5.1.3
   NAD + Tetrahydrofolate <=> H+ + NADH + Dihydrofolate  (cytosol)
   Genes: CP063121_1_10 or CP063121_1_1021 or CP063121_1_1695 or CP063121_1_872

3. 5,6,7,8-Tetrahydrofolate:NADP+ oxidoreductase (rxn00686_c0), EC 1.5.1.3
   NADP + Tetrahydrofolate <=> H+ + NADPH + Dihydrofolate  (cytosol)
   Genes: CP063121_1_10 or CP063121_1_1021 or CP063121_1_1695 or CP063121_1_872

4. Dihydrofolate:NAD+ oxidoreductase (rxn01601_c0), EC 1.5.1.3
   NAD + Dihydrofolate <=> H+ + NADH + Folate  (cytosol)
   Genes: CP063121_1_10 or CP063121_1_1021 or CP063121_1_1695 or CP063121_1_872

5. Dihydrofolate:NADP+ oxidoreductase (rxn01602_c0), EC 1.5.1.3
   H+ + NADPH + Folate => NADP + Dihydrofolate  (cytosol)
   Genes: CP063121_1_10 or CP063121_1_1021 or CP063121_1_1695 or CP063121_1_872

6. 5,6,7,8-tetrahydrofolate:NADP+ oxidoreductase (rxn12649_c0), EC 1.5.1.3
   2 H+ + 2 NADPH + Folate => 2 NADP + Tetrahydrofolate  (cytosol)
   Genes: CP063121_1_10 or CP063121_1_1021 or CP063121_1_1695 or CP063121_1_872

7. 5,10-Methylenetetrahydrofolate:glycine hydroxymethyltransferase (rxn00692_c0), EC 2.1.2.1
   H2O + Glycine + 5-10-Methylenetetrahydrofolate <=> L-Serine + Tetrahydrofolate  (cytosol)
   Genes: CP063121_1_104

8. 5,10-methylenetetrahydromethanopterin:glycine hydroxymethyltransferase (rxn15964_c0), EC 2.1.2.1
   L-Serine + H4MPT => H2O + Glycine + 5,10-Methylenetetrahydromethanopterin  (cytosol)
   Genes: CP063121_1_104 Closed in the default model.

9. glycine synthase (rxn00908_c0), EC 1.8.1.4
   NAD + Glycine + Tetrahydrofolate => CO2 + NH3 + NADH + 5-10-Methylenetetrahydrofolate  (cytosol)
   Genes: CP063121_1_1679 or CP063121_1_1756 or CP063121_1_773

10. 5,10-methylenetetrahydrofolate:NADP+ oxidoreductase (rxn00907_c0), EC 1.5.1.5
   NADP + 5-10-Methylenetetrahydrofolate <=> NADPH + 5-10-Methenyltetrahydrofolate  (cytosol)
   Genes: CP063121_1_816

11. 5,10-Methenyltetrahydrofolate 5-hydrolase(decyclizing) (rxn01211_c0), EC 3.5.4.9
   H2O + 5-10-Methenyltetrahydrofolate <=> H+ + 10-Formyltetrahydrofolate  (cytosol)
   Genes: CP063121_1_816

12. 5,10-Methylenetetrahydrofolate:dUMP C-methyltransferase (rxn01520_c0), EC 2.1.1.45
   5-10-Methylenetetrahydrofolate + dUMP => Dihydrofolate + dTMP  (cytosol)
   Genes: CP063121_1_46

13. TMDSf (rxn11007_c0), EC 2.1.1.45
   5-10-Methylenetetrahydrofolate + dUMP + FMNH2 <=> H+ + FMN + Tetrahydrofolate + dTMP  (cytosol)
   Genes: CP063121_1_46

14. 5,6,7,8-Tetrahydrofolate:NAD+ oxidoreductase (rxn14120_c0), EC 1.5.1.3
   2 H+ + 2 NADH + Folate => 2 NAD + Tetrahydrofolate  (cytosol)
   Genes: CP063121_1_10 or CP063121_1_1021 or CP063121_1_1695 or CP063121_1_872

15. 5-Formyltetrahydrofolate cyclo-ligase (ADP-forming) (rxn01653_c0), EC 6.3.3.2
   ATP + 5-Formyltetrahydrofolate => Phosphate + ADP + 5-10-Methenyltetrahydrofolate  (cytosol)
   Genes: CP063121_1_93

16. 5-methyltetrahydropteroyltri-L-glutamate:L-selenohomocysteine Se-methyltransferase (rxn16206_c0), EC 2.1.1.13
   5-Methyltetrahydropteroyltri-L-glutamate + Selenohomocysteine <=> Tetrahydropteroyltri-L-glutamate + Selenomethionine  (cytosol)
   Genes: CP063121_1_1451 or CP063121_1_860